Amino Sugar and Nucleotide Sugar Metabolism I (SMP0449676)

Organism: Escherichia coli W
Category: Metabolite Pathway / Metabolic

Description:
The synthesis of amino sugars and nucleotide sugars starts with the phosphorylation of N-Acetylmuramic acid (MurNac) through its transport from the periplasmic space to the cytoplasm. Once in the cytoplasm, MurNac and water undergo a reversible reaction through a N-acetylmuramic acid 6-phosphate etherase, producing a D-lactic acid and N-Acetyl-D-Glucosamine 6-phosphate. This latter compound can also be introduced into the cytoplasm through a phosphorylating PTS permase in the inner membrane that allows for the transport of N-Acetyl-D-glucosamine from the periplasmic space. N-Acetyl-D-Glucosamine 6-phosphate can also be obtained from chitin dependent reactions. Chitin is hydrated through a bifunctional chitinase to produce chitobiose. This in turn gets hydrated by a beta-hexosaminidase to produce N-acetyl-D-glucosamine. The latter undergoes an atp dependent phosphorylation leading to the production of N-Acetyl-D-Glucosamine 6-phosphate. N-Acetyl-D-Glucosamine 6-phosphate is then be deacetylated in order to produce Glucosamine 6-phosphate through a N-acetylglucosamine-6-phosphate deacetylase. This compound can either be isomerized or deaminated into Beta-D-fructofuranose 6-phosphate through a glucosamine-fructose-6-phosphate aminotransferase and a glucosamine-6-phosphate deaminase respectively. Glucosamine 6-phosphate undergoes a reversible reaction to glucosamine 1 phosphate through a phosphoglucosamine mutase. This compound is then acetylated through a bifunctional protein glmU to produce a N-Acetyl glucosamine 1-phosphate. N-Acetyl glucosamine 1-phosphate enters the nucleotide sugar synthesis by reacting with UTP and hydrogen ion through a bifunctional protein glmU releasing pyrophosphate and a Uridine diphosphate-N-acetylglucosamine.This compound can either be isomerized into a UDP-N-acetyl-D-mannosamine or undergo a reaction with phosphoenolpyruvic acid through UDP-N-acetylglucosamine 1-carboxyvinyltransferase releasing a phosphate and a UDP-N-Acetyl-alpha-D-glucosamine-enolpyruvate. UDP-N-acetyl-D-mannosamine undergoes a NAD dependent dehydrogenation through a UDP-N-acetyl-D-mannosamine dehydrogenase, releasing NADH, a hydrogen ion and a UDP-N-Acetyl-alpha-D-mannosaminuronate, This compound is then used in the production of enterobacterial common antigens. UDP-N-Acetyl-alpha-D-glucosamine-enolpyruvate is reduced through a NADPH dependent UDP-N-acetylenolpyruvoylglucosamine reductase, releasing a NADP and a UDP-N-acetyl-alpha-D-muramate. The latter is also involved in the D-glutamine and D-glutamate metabolism.

References:
PMID 9143339, PMID 16630633, PMID 2668691, PMID 3284790, PMID 8240271, PMID 2190615, PMID 6395859, PMID 18334534, PMID 7686882, PMID 15489439, PMID 8905232, PMID 9278503, PMID 16738553, PMID 2661540